One subsystem of Path2Models BMID000000142104, a genome-scale metabolic model of Nonlabens dokdonensis (strain DSM 17205 / KCTC 12402 / DSW-6): 20 reactions and 18 genes.
The model assigns no subsystems; reactions are grouped by the KEGG pathway of their KEGG reaction, so a group may be only a fragment of its pathway. Arrows are two-way because the pipeline did not curate directions.

reaction | equation | compartment | EC | gene rule | PMID
Acetyl-CoA:acetyl-CoA C-acetyltransferase | CoA + acetoacetyl-CoA(4-) <=> 2 acetyl-CoA(4-) | intracellular | 2.3.1.16, 2.3.1.9 | DDD_2603 | -
2-Amino-3-carboxymuconate semialdehyde carboxy-lyase | 2 H(+) + cis,cis-2-amino-3-(3-oxoprop-1-enyl)but-2-enedioate <=> CO(2) + 2-aminomuconic 6-semialdehyde | intracellular | 4.1.1.45 | DDD_2058 | -
2-Aminomuconate semialdehyde:NAD+ 6-oxidoreductase | H2O + 2-aminomuconic 6-semialdehyde + NAD(+) <=> 2 H(+) + NADH(2-) + 2-Aminomuconate | intracellular | 1.2.1.32 | DDD_2048 | -
2-aminomuconate aminohydrolase | H(+) + H2O + 2-Aminomuconate <=> H(+) + NH4(+) + (3E)-2-oxohex-3-enedioate | intracellular | 3.5.99.5 | DDD_1880 | -
5-Hydroxykynurenamine:oxygen oxidoreductase(deaminating)(flavin-containing) | H2O + 5-hydroxykynurenamine + dioxygen <=> NH4(+) + H2O + hydrogen peroxide + quinoline-4,6-diol | intracellular | 1.4.3.4 | DDD_3189 | -
3-Hydroxykynurenamine:oxygen oxidoreductase(deaminating)(flavin-containing) | dioxygen + 3-Hydroxykynurenamine <=> NH4(+) + hydrogen peroxide + quinoline-4,8-diol | intracellular | 1.4.3.4 | DDD_3189 | -
5-Hydroxytryptamine:oxygen oxidoreductase(deaminating)(flavin-containing) | H(+) + H2O + serotonin + dioxygen <=> H(+) + (5-hydroxyindol-3-yl)acetaldehyde + NH4(+) + hydrogen peroxide | intracellular | 1.4.3.21, 1.4.3.22, 1.4.3.4 | DDD_3189 | -
Tryptamine:oxygen oxidoreductase(deaminating) | H(+) + H2O + dioxygen + tryptaminium <=> H(+) + NH4(+) + hydrogen peroxide + indole-3-acetaldehyde | intracellular | 1.4.3.21, 1.4.3.22, 1.4.3.4 | DDD_3189 | -
Indole-3-acetamide amidohydrolase | H2O + indole-3-acetamide <=> NH4(+) + indole-3-acetate | intracellular | 3.5.1.4 | DDD_2253 | -
(S)-3-Hydroxybutanoyl-CoA:NAD+ oxidoreductase | H(+) + NADH(2-) + acetoacetyl-CoA(4-) <=> (S)-3-hydroxybutanoyl-CoA(4-) + NAD(+) | intracellular | 1.1.1.157, 1.1.1.211, 1.1.1.35 | DDD_2658 or DDD_2182 or DDD_2587 | -
(S)-3-Hydroxybutanoyl-CoA hydro-lyase | H2O + crotonoyl-CoA(4-) <=> (S)-3-hydroxybutanoyl-CoA(4-) | intracellular | 4.2.1.-, 4.2.1.116, 4.2.1.17, 4.2.1.55 | DDD_1669 | -
2-oxoadipate dehydrogenase complex | CoA + 2-oxoadipate(2-) + NAD(+) <=> NADH(2-) + CO(2) + glutaryl-CoA(5-) | intracellular | 1.2.1.52, 1.2.4.2, 1.8.1.4, 2.3.1.61 | DDD_1715 | -
Glutaryl-CoA:(acceptor) 2,3-oxidoreductase (decarboxylating) | CO(2) + crotonoyl-CoA(4-) + a reduced electron-transfer flavoprotein <=> Electron-transferring flavoprotein + glutaryl-CoA(5-) | intracellular | 1.3.8.6, 1.3.99.7 | DDD_0893 | -
3-Hydroxyanthranilate:oxygen 3,4-oxidoreductase (decyclizing) | H(+) + cis,cis-2-amino-3-(3-oxoprop-1-enyl)but-2-enedioate <=> 3-hydroxyanthranilate + dioxygen | intracellular | 1.13.11.6 | DDD_1705 | -
3-Hydroxy-L-kynurenine hydrolase | H2O + 3-hydroxy-L-kynurenine zwitterion <=> H(+) + L-alanine zwitterion + 3-hydroxyanthranilate | intracellular | 3.7.1.3 | DDD_1885 | -
R02670 | 2 H(+) + 2 hydrogen peroxide + 2 superoxide + Cinnavalininate <=> 2 3-hydroxyanthranilate + 4 dioxygen | intracellular | 1.11.1.21, 1.11.1.6 | DDD_3032 | -
L-Kynurenine,NADPH:oxygen oxidoreductase (3-hydroxylating) | H2O + NADP(+) + 3-hydroxy-L-kynurenine zwitterion <=> H(+) + L-kynurenine zwitterion + dioxygen + NADPH | intracellular | 1.14.13.9 | DDD_1882 | -
L-Kynurenine hydrolase | H2O + L-kynurenine zwitterion <=> H(+) + anthranilate + L-alanine zwitterion | intracellular | 3.7.1.3 | DDD_1885 | -
Formylkynurenine hydrolase | H(+) + N-formylanthranilate + L-alanine zwitterion <=> N-formyl-L-kynurenine zwitterion + H2O | intracellular | 3.7.1.3 | DDD_1885 | -
L-tryptophan:oxygen 2,3-oxidoreductase (decyclizing) | dioxygen + L-tryptophan zwitterion <=> N-formyl-L-kynurenine zwitterion | intracellular | 1.13.11.11, 1.13.11.52 | DDD_0244 or DDD_0908 | -

Subsystem: Tryptophan metabolism